Generic genome-scale metabolic model of Homo sapiens (lalith747/se23ucab012-imat-metabolic-pipeline): Transport reactions (part 22 of 22)
Organism: Homo sapiens
4018 reactions and 538 genes.

- H+ [extracellular] + metformin [extracellular] => H+ [cytosol] + metformin [cytosol]. transport of metformin (cytosol to extracellular), encoded by SLC47A1 or SLC47A2.
- ATP [cytosol] + H2O [cytosol] + retinal [extracellular] => ADP [cytosol] + H+ [cytosol] + Pi [cytosol] + retinal [cytosol]. Vitamin Transport by ABCa4, encoded by ABCA4.
- retinal [cytosol] <=> retinal [extracellular]. Transport of Retinal, no gene assigned. PMID 24870542.
- (6Z,9Z)-octadecadienoylcarnitine [cytosol] + Na+ [cytosol] => (6Z,9Z)-octadecadienoylcarnitine [extracellular] + Na+ [extracellular]. Transport of 6Z,9Z-Octadecadienoylcarnitine, encoded by SLC22A5.
- (6Z,9Z)-octadecadienoylcarnitine [extracellular] <=> (6Z,9Z)-octadecadienoylcarnitine [cytosol]. Transport of 6Z,9Z-Octadecadienoylcarnitine, no gene assigned.
- Na+ [cytosol] + octadecenoylcarnitine(5) [cytosol] => Na+ [extracellular] + octadecenoylcarnitine(5) [extracellular]. Transport of L-Oleoylcarnitine, encoded by SLC22A5.
- octadecenoylcarnitine(5) [extracellular] <=> octadecenoylcarnitine(5) [cytosol]. Transport of L-Oleoylcarnitine, no gene assigned.
- Na+ [cytosol] + stearoylcarnitine [cytosol] => Na+ [extracellular] + stearoylcarnitine [extracellular]. Transport of O-Octadecanoyl-R-Carnitine, encoded by SLC22A5.
- stearoylcarnitine [extracellular] <=> stearoylcarnitine [cytosol]. Transport of O-Octadecanoyl-R-Carnitine, no gene assigned.
- Na+ [cytosol] + palmitoleoyl-carnitine [cytosol] => Na+ [extracellular] + palmitoleoyl-carnitine [extracellular]. Transport of Palmitoleoyl-Carnitine, encoded by SLC22A5.
- palmitoleoyl-carnitine [extracellular] <=> palmitoleoyl-carnitine [cytosol]. Transport of Palmitoleoyl-Carnitine, no gene assigned.
- Na+ [cytosol] + tetradecenoylcarnitine(5) [cytosol] <=> Na+ [extracellular] + tetradecenoylcarnitine(5) [extracellular]. Transport of Tetradecanoyl Carnitine, Sodium Symport (EC 3.1.1.4), no gene assigned.
- tetradecenoylcarnitine(5) [extracellular] <=> tetradecenoylcarnitine(5) [cytosol]. Transport of Tetradecanoyl Carnitine, no gene assigned. PMID 19720082.
- 12(S)-HPETE [cytosol] + ATP [cytosol] + H2O [cytosol] => 12(S)-HPETE [extracellular] + ADP [cytosol] + H+ [cytosol] + Pi [cytosol]. Transport of 12-Hydroperoxyeicosa-5, 8, 10, 14-Tetraenoate, by FATP (EC 3.1.1.4), no gene assigned. PMID 9831619, 5555776, 23104810.
- 12(S)-HPETE [extracellular] => 12(S)-HPETE [cytosol]. Transport of 12-Hydroperoxyeicosa-5, 8, 10, 14-Tetraenoate, by Diffusion, no gene assigned. PMID 17494091, 17164132, 8593700.
- 15(S)-HPETE [cytosol] + ATP [cytosol] + H2O [cytosol] => 15(S)-HPETE [extracellular] + ADP [cytosol] + H+ [cytosol] + Pi [cytosol]. Transport of 15(S)-HPETE, Active Transport (EC 3.1.1.4), no gene assigned. PMID 23104810.
- 15(S)-HPETE [extracellular] => 15(S)-HPETE [cytosol]. Transport of 15(S)-HPETE, Diffusion, no gene assigned. PMID 17494091, 17164132, 8593700.
- 5-aminolevulinate [cytosol] + 2 H+ [cytosol] <=> 5-aminolevulinate [extracellular] + 2 H+ [extracellular]. Transport of 5-Amino-4-Oxopentanoate, Proton Symport (EC 3.1.1.4), encoded by SLC15A1. PMID 19789362.
- 5-aminolevulinate [extracellular] + H+ [extracellular] => 5-aminolevulinate [cytosol] + H+ [cytosol]. 5-Aminolevulinate Transport in via Proton Symport, encoded by SLC15A1 or SLC36A1. PMID 19789362.
- ATP [cytosol] + H2O [cytosol] + omega-muricholic acid [cytosol] => ADP [cytosol] + H+ [cytosol] + Pi [cytosol] + omega-muricholic acid [extracellular]. transport of omega-muricholic acid (cytosol to extracellular), encoded by ABCB11 or ABCC3. PMID 17404808, 19498215.
- 2 Na+ [extracellular] + omega-muricholic acid [extracellular] => 2 Na+ [cytosol] + omega-muricholic acid [cytosol]. transport of omega-muricholic acid (cytosol to extracellular), encoded by SLC10A1. PMID 17404808, 19498215.
- ATP [cytosol] + H2O [cytosol] + dehydrocholic acid [cytosol] => ADP [cytosol] + H+ [cytosol] + Pi [cytosol] + dehydrocholic acid [extracellular]. transport of dehydrocholic acid (cytosol to extracellular), encoded by ABCB11 or ABCC3. PMID 17404808, 19498215.
- 2 Na+ [extracellular] + dehydrocholic acid [extracellular] => 2 Na+ [cytosol] + dehydrocholic acid [cytosol]. transport of dehydrocholic acid (cytosol to extracellular), encoded by SLC10A1. PMID 17404808, 19498215.
- ATP [cytosol] + H2O [cytosol] + tauro-hyodeoxycholic acid [cytosol] => ADP [cytosol] + H+ [cytosol] + Pi [cytosol] + tauro-hyodeoxycholic acid [extracellular]. transport of tauro-hyodeoxycholic acid (cytosol to extracellular), encoded by ABCB11 or ABCC3. PMID 17404808, 19498215.
- 2 Na+ [extracellular] + tauro-hyodeoxycholic acid [extracellular] => 2 Na+ [cytosol] + tauro-hyodeoxycholic acid [cytosol]. transport of tauro-hyodeoxycholic acid (cytosol to extracellular), encoded by SLC10A1. PMID 17404808, 19498215.
- 11,12-EET [cytosol] + ATP [cytosol] + H2O [cytosol] => 11,12-EET [extracellular] + ADP [cytosol] + H+ [cytosol] + Pi [cytosol]. Transport of 11, 12-EET, FATP, no gene assigned. PMID 23104810.
- 11,12-EET [extracellular] => 11,12-EET [cytosol]. Transport of 11, 12-EET, Diffusion, no gene assigned. PMID 17494091, 17164132, 8593700.
- 14,15-EET [cytosol] + ATP [cytosol] + H2O [cytosol] => 14,15-EET [extracellular] + ADP [cytosol] + H+ [cytosol] + Pi [cytosol]. Transport of 14, 15-EET, Active Transport, no gene assigned. PMID 9831619, 5555776, 23104810.
- 14,15-EET [extracellular] => 14,15-EET [cytosol]. Transport of 14, 15-EET, Diffusion, no gene assigned. PMID 17494091, 17164132, 8593700.
- 12(S)-HHT [cytosol] + ATP [cytosol] + H2O [cytosol] => 12(S)-HHT [extracellular] + ADP [cytosol] + H+ [cytosol] + Pi [cytosol]. Transport of 12S-HHT, FATP, no gene assigned. PMID 24653705, 9831619, 5555776, 23104810.
- 12(S)-HHT [extracellular] => 12(S)-HHT [cytosol]. Transport of 12S-HHT by Diffusion, no gene assigned. PMID 17494091, 17164132, 8593700.
- 15(S)-HETrE [cytosol] + ATP [cytosol] + H2O [cytosol] => 15(S)-HETrE [extracellular] + ADP [cytosol] + H+ [cytosol] + Pi [cytosol]. Transport of 15-Hydroxy- (8Z, 11Z, 13E)-Eicosatrienoate, Active Transport, no gene assigned. PMID 24653705, 9831619, 5555776, 23104810.
- 15(S)-HETrE [extracellular] + ATP [cytosol] + H2O [cytosol] => 15(S)-HETrE [cytosol] + ADP [cytosol] + H+ [cytosol] + Pi [cytosol]. Transport of 15-Hydroxy- (8Z, 11Z, 13E)-Eicosatrienoate, Active, encoded by SLC27A5 or SLC27A6 or SLC27A1 or SLC27A2 or SLC27A3 or SLC27A4. PMID 16868315, 17901542, 16357361, 17495600.
- 15(S)-HEPE [cytosol] + ATP [cytosol] + H2O [cytosol] => 15(S)-HEPE [extracellular] + ADP [cytosol] + H+ [cytosol] + Pi [cytosol]. Transport of 15(S)-HEPE, Active Transport, no gene assigned. PMID 24653705, 9831619, 5555776, 23104810.
- 15(S)-HEPE [extracellular] => 15(S)-HEPE [cytosol]. Transport of 15(S)-HEPE, Diffusion, no gene assigned. PMID 17494091, 17164132, 8593700.
- 14,15-DiHETE [cytosol] + ATP [cytosol] + H2O [cytosol] => 14,15-DiHETE [extracellular] + ADP [cytosol] + H+ [cytosol] + Pi [cytosol]. Transport of 14, 15-DIHETE, Active Transport, no gene assigned. PMID 24653705, 9831619, 5555776, 23104810.
- 14,15-DiHETE [extracellular] => 14,15-DiHETE [cytosol]. Transport of 14, 15-DIHETE, Diffusion, no gene assigned. PMID 17494091, 17164132, 8593700.
- ATP [cytosol] + H2O [cytosol] + thromboxane B2 [cytosol] => ADP [cytosol] + H+ [cytosol] + Pi [cytosol] + thromboxane B2 [extracellular]. Transport of Thromboxane B2, no gene assigned. PMID 15070098.
- normetanephrine [extracellular] <=> normetanephrine [cytosol]. Transport of L-Normetanephrine, no gene assigned. PMID 24870542.
- 2 ATP [cytosol] + 2 H2O [cytosol] + 3 normetanephrine [cytosol] => 2 ADP [cytosol] + 2 H+ [cytosol] + 3 normetanephrine [extracellular] + 2 Pi [cytosol]. L-Normetanephrine Seceretion via Secretory Vesicle (ATP Driven), no gene assigned. PMID 21749716.
- H+ [extracellular] + N-acetylneuraminate [extracellular] => H+ [cytosol] + N-acetylneuraminate [cytosol]. N-Acetylneuraminate Proton Symport (EC 3.1.4.12), no gene assigned. PMID 21749716.
- N-acetylneuraminate [cytosol] => N-acetylneuraminate [extracellular]. N-Acetylneuraminate Export, no gene assigned. PMID 25901891.
- ATP [cytosol] + H2O [cytosol] + 1-Docosahexenoylglycerophosphocholine (Delta 4, 7, 10, 13, 16, 19), Sn1-Lpc (22:6) [cytosol] => ADP [cytosol] + H+ [cytosol] + Pi [cytosol] + 1-Docosahexenoylglycerophosphocholine (Delta 4, 7, 10, 13, 16, 19), Sn1-Lpc (22:6) [extracellular]. ABC-type xenobiotic transporter (EC 7.6.2.2, 7.6.2.1), encoded by ABCB4 or ATP8B1 or ATP8B2 or ABCA1 or ATP10A. PMID 9070263, 11355874, 25947375.
- 1-Docosahexenoylglycerophosphocholine (Delta 4, 7, 10, 13, 16, 19), Sn1-Lpc (22:6) [extracellular] => 1-Docosahexenoylglycerophosphocholine (Delta 4, 7, 10, 13, 16, 19), Sn1-Lpc (22:6) [cytosol]. ABC-type xenobiotic transporter (EC 7.6.2.2, 7.6.2.1), no gene assigned. PMID 10856719.
- ATP [cytosol] + H2O [cytosol] + 2-Linoleoylglycerophosphocholine [cytosol] => ADP [cytosol] + H+ [cytosol] + Pi [cytosol] + 2-Linoleoylglycerophosphocholine [extracellular]. Transport of 2-Linoleoylglycerophosphocholine (EC 7.6.2.2, 7.6.2.1), encoded by ABCB4 or ATP8B1 or ATP8B2 or ABCA1 or ATP10A. PMID 9070263, 11355874, 25947375.
- 2-Linoleoylglycerophosphocholine [extracellular] => 2-Linoleoylglycerophosphocholine [cytosol]. Transport of 2-Linoleoylglycerophosphocholine, Vescicular, no gene assigned. PMID 10856719.
- ATP [cytosol] + H2O [cytosol] + 2-Oleoylglycerophosphocholine [cytosol] => ADP [cytosol] + H+ [cytosol] + Pi [cytosol] + 2-Oleoylglycerophosphocholine [extracellular]. Transport of 2-Oleoylglycerophosphocholine (EC 7.6.2.2, 7.6.2.1), encoded by ABCB4 or ATP8B1 or ATP8B2 or ABCA1 or ATP10A. PMID 9070263, 11355874, 25947375.
- 2-Oleoylglycerophosphocholine [extracellular] => 2-Oleoylglycerophosphocholine [cytosol]. Transport of 2-Oleoylglycerophosphocholine, Vescicular, no gene assigned. PMID 10856719.
- ATP [cytosol] + H2O [cytosol] + 2-Stearoylglycerophosphocholine [cytosol] => ADP [cytosol] + H+ [cytosol] + Pi [cytosol] + 2-Stearoylglycerophosphocholine [extracellular]. Transport of 2-Stearoylglycerophosphocholine (EC 7.6.2.2, 7.6.2.1), encoded by ABCB4 or ATP8B1 or ATP8B2 or ABCA1 or ATP10A. PMID 9070263, 11355874, 25947375.
- 2-Stearoylglycerophosphocholine [extracellular] => 2-Stearoylglycerophosphocholine [cytosol]. Transport of 2-Stearoylglycerophosphocholine, Vescicular, no gene assigned. PMID 10856719.
- ATP [cytosol] + H2O [cytosol] + 1-Arachidonoyl-Glycero-3-Phosphocholine [cytosol] => ADP [cytosol] + H+ [cytosol] + Pi [cytosol] + 1-Arachidonoyl-Glycero-3-Phosphocholine [extracellular]. Transport of 1-Arachidonoyl-Glycero-3-Phosphocholine (EC 7.6.2.2, 7.6.2.1), encoded by ABCB4 or ATP8B1 or ATP8B2 or ABCA1 or ATP10A. PMID 9070263, 11355874, 25947375.
- 1-Arachidonoyl-Glycero-3-Phosphocholine [extracellular] => 1-Arachidonoyl-Glycero-3-Phosphocholine [cytosol]. Transport of 1-Arachidonoyl-Glycero-3-Phosphocholine, Vescicular, no gene assigned. PMID 10856719.
- ATP [cytosol] + H2O [cytosol] + 1-Docosahexaenoylglycerophosphocholine [cytosol] => ADP [cytosol] + H+ [cytosol] + Pi [cytosol] + 1-Docosahexaenoylglycerophosphocholine [extracellular]. Transport of 1-Docosahexaenoylglycerophosphocholine (EC 7.6.2.2, 7.6.2.1), encoded by ABCB4 or ATP8B1 or ATP8B2 or ABCA1 or ATP10A. PMID 9070263, 11355874, 25947375.
- 1-Docosahexaenoylglycerophosphocholine [extracellular] => 1-Docosahexaenoylglycerophosphocholine [cytosol]. Transport of 1-Docosahexaenoylglycerophosphocholine, Vescicular, no gene assigned. PMID 10856719.
- ATP [cytosol] + H2O [cytosol] + 1-Eicosadienoylglycerophosphocholine (Delta 11,14) [cytosol] => ADP [cytosol] + H+ [cytosol] + Pi [cytosol] + 1-Eicosadienoylglycerophosphocholine (Delta 11,14) [extracellular]. Transport of 1-Eicosadienoylglycerophosphocholine (Delta 11, 14) (EC 7.6.2.2, 7.6.2.1), encoded by ABCB4 or ATP8B1 or ATP8B2 or ABCA1 or ATP10A. PMID 9070263, 11355874, 25947375.
- 1-Eicosadienoylglycerophosphocholine (Delta 11,14) [extracellular] => 1-Eicosadienoylglycerophosphocholine (Delta 11,14) [cytosol]. Transport of 1-Eicosadienoylglycerophosphocholine (Delta 11, 14), Vescicular, no gene assigned. PMID 10856719.
- ATP [cytosol] + H2O [cytosol] + 1-Eicosatrienoylglycerophosphocholine (Delta 11, 14, 17) [cytosol] => ADP [cytosol] + H+ [cytosol] + Pi [cytosol] + 1-Eicosatrienoylglycerophosphocholine (Delta 11, 14, 17) [extracellular]. Transport of 1-Eicosatrienoylglycerophosphocholine (Delta 11, 14, 17) (EC 7.6.2.2, 7.6.2.1), encoded by ABCB4 or ATP8B1 or ATP8B2 or ABCA1 or ATP10A. PMID 9070263, 11355874, 25947375.
- 1-Eicosatrienoylglycerophosphocholine (Delta 11, 14, 17) [extracellular] => 1-Eicosatrienoylglycerophosphocholine (Delta 11, 14, 17) [cytosol]. transport of 1-Eicosatrienoylglycerophosphocholine (cytosol to extracellular), no gene assigned. PMID 10856719.
- ATP [cytosol] + H2O [cytosol] + 1-Heptadecanoylglycerophosphocholine [cytosol] => ADP [cytosol] + H+ [cytosol] + Pi [cytosol] + 1-Heptadecanoylglycerophosphocholine [extracellular]. Transport of 1-Heptadecanoylglycerophosphocholine (EC 7.6.2.2, 7.6.2.1), encoded by ABCB4 or ATP8B1 or ATP8B2 or ABCA1 or ATP10A. PMID 9070263, 11355874, 25947375.
- 1-Heptadecanoylglycerophosphocholine [extracellular] => 1-Heptadecanoylglycerophosphocholine [cytosol]. Transport of 1-Heptadecanoylglycerophosphocholine, Vescicular, no gene assigned. PMID 10856719.
- ATP [cytosol] + H2O [cytosol] + 1-Linoleoylglycerophosphocholine (Delta 9,12) [cytosol] => ADP [cytosol] + H+ [cytosol] + Pi [cytosol] + 1-Linoleoylglycerophosphocholine (Delta 9,12) [extracellular]. Transport of 1-Linoleoylglycerophosphocholine (Delta 9, 12) (EC 7.6.2.2, 7.6.2.1), encoded by ABCB4 or ATP8B1 or ATP8B2 or ABCA1 or ATP10A. PMID 9070263, 11355874, 25947375.
- 1-Linoleoylglycerophosphocholine (Delta 9,12) [extracellular] => 1-Linoleoylglycerophosphocholine (Delta 9,12) [cytosol]. Transport of 1-Linoleoylglycerophosphocholine (Delta 9, 12), Vescicular (EC 7.6.2.2, 7.6.2.1), no gene assigned. PMID 10856719.
- ATP [cytosol] + H2O [cytosol] + 1-Myristoylglycerophosphocholine [cytosol] => ADP [cytosol] + H+ [cytosol] + Pi [cytosol] + 1-Myristoylglycerophosphocholine [extracellular]. Transport of 1-Myristoylglycerophosphocholine (EC 7.6.2.2, 7.6.2.1), encoded by ABCB4 or ATP8B1 or ATP8B2 or ABCA1 or ATP10A. PMID 9070263, 11355874, 25947375.
- 1-Myristoylglycerophosphocholine [extracellular] => 1-Myristoylglycerophosphocholine [cytosol]. Transport of 1-Myristoylglycerophosphocholine, Vescicular, no gene assigned. PMID 10856719.
- ATP [cytosol] + H2O [cytosol] + 1-Pentadecanoylglycerophosphocholine, Sn1-Lpc (15:0) [cytosol] => ADP [cytosol] + H+ [cytosol] + Pi [cytosol] + 1-Pentadecanoylglycerophosphocholine, Sn1-Lpc (15:0) [extracellular]. Transport of 1-Pentadecanoylglycerophosphocholine, Sn1-Lpc (15:0) (EC 7.6.2.2, 7.6.2.1), encoded by ABCB4 or ATP8B1 or ATP8B2 or ABCA1 or ATP10A. PMID 9070263, 11355874, 25947375.
- 1-Pentadecanoylglycerophosphocholine, Sn1-Lpc (15:0) [extracellular] => 1-Pentadecanoylglycerophosphocholine, Sn1-Lpc (15:0) [cytosol]. Transport of 1-Pentadecanoylglycerophosphocholine, Sn1-Lpc (15:0), Vescicular, no gene assigned. PMID 10856719.
- ATP [cytosol] + H2O [cytosol] + 1-Octadeca-Trienoylglycerophosphocholine, Sn1-Lpc (18:3, Delta 9, 12, 15) [cytosol] => ADP [cytosol] + H+ [cytosol] + Pi [cytosol] + 1-Octadeca-Trienoylglycerophosphocholine, Sn1-Lpc (18:3, Delta 9, 12, 15) [extracellular]. transport of 1-Octadeca-Trienoylglycerophosphocholine (cytosol to extracellular) (EC 7.6.2.2, 7.6.2.1), encoded by ABCB4 or ATP8B1 or ATP8B2 or ABCA1 or ATP10A. PMID 9070263, 11355874, 25947375.
- 1-Octadeca-Trienoylglycerophosphocholine, Sn1-Lpc (18:3, Delta 9, 12, 15) [extracellular] => 1-Octadeca-Trienoylglycerophosphocholine, Sn1-Lpc (18:3, Delta 9, 12, 15) [cytosol]. transport of 1-Octadeca-Trienoylglycerophosphocholine (cytosol to extracellular), no gene assigned. PMID 10856719.
- ATP [cytosol] + H2O [cytosol] + 1-Octadeca-Trienoylglycerophosphocholine, Sn1-Lpc (18:3, Delta 6, 9, 12) [cytosol] => ADP [cytosol] + H+ [cytosol] + Pi [cytosol] + 1-Octadeca-Trienoylglycerophosphocholine, Sn1-Lpc (18:3, Delta 6, 9, 12) [extracellular]. transport of 1-Octadeca-Trienoylglycerophosphocholine (cytosol to extracellular) (EC 7.6.2.2, 7.6.2.1), encoded by ABCB4 or ATP8B1 or ATP8B2 or ABCA1 or ATP10A. PMID 9070263, 11355874, 25947375.
- 1-Octadeca-Trienoylglycerophosphocholine, Sn1-Lpc (18:3, Delta 6, 9, 12) [extracellular] => 1-Octadeca-Trienoylglycerophosphocholine, Sn1-Lpc (18:3, Delta 6, 9, 12) [cytosol]. transport of 1-Octadeca-Trienoylglycerophosphocholine (cytosol to extracellular), no gene assigned. PMID 10856719.
- ATP [cytosol] + H2O [cytosol] + 1-Nonadecanoylglycerophosphocholine, Sn1-Lpc (19:0) [cytosol] => ADP [cytosol] + H+ [cytosol] + Pi [cytosol] + 1-Nonadecanoylglycerophosphocholine, Sn1-Lpc (19:0) [extracellular]. Transport of 1-NoNADecanoylglycerophosphocholine, Sn1-Lpc (19:0) (EC 7.6.2.2, 7.6.2.1), encoded by ABCB4 or ATP8B1 or ATP8B2 or ABCA1 or ATP10A. PMID 9070263, 11355874, 25947375.
- 1-Nonadecanoylglycerophosphocholine, Sn1-Lpc (19:0) [extracellular] => 1-Nonadecanoylglycerophosphocholine, Sn1-Lpc (19:0) [cytosol]. Transport of 1-NoNADecanoylglycerophosphocholine, Sn1-Lpc (19:0), Vescicular (EC 7.6.2.2, 7.6.2.1), no gene assigned. PMID 10856719.
- ATP [cytosol] + H2O [cytosol] + 1-Eicosenoylglycerophosphocholine (Delta 11) ,Sn1-Lpc (20:1) [cytosol] => ADP [cytosol] + H+ [cytosol] + Pi [cytosol] + 1-Eicosenoylglycerophosphocholine (Delta 11) ,Sn1-Lpc (20:1) [extracellular]. Transport of 1-Eicosenoylglycerophosphocholine (Delta 11) , Sn1-Lpc (20:1) (EC 7.6.2.2, 7.6.2.1), encoded by ABCB4 or ATP8B1 or ATP8B2 or ABCA1 or ATP10A. PMID 9070263, 11355874, 25947375.
- 1-Eicosenoylglycerophosphocholine (Delta 11) ,Sn1-Lpc (20:1) [extracellular] => 1-Eicosenoylglycerophosphocholine (Delta 11) ,Sn1-Lpc (20:1) [cytosol]. transport of 1-Eicosenoylglycerophosphocholine... (cytosol to extracellular) (EC 7.6.2.2, 7.6.2.1), no gene assigned. PMID 10856719.
- ATP [cytosol] + H2O [cytosol] + 1-Dihomo-Linolenoylglycerophosphocholine (20:3, Delta 8, 11, 14), Lysopc A C20:3 [cytosol] => ADP [cytosol] + H+ [cytosol] + Pi [cytosol] + 1-Dihomo-Linolenoylglycerophosphocholine (20:3, Delta 8, 11, 14), Lysopc A C20:3 [extracellular]. ABC-type xenobiotic transporter (EC 7.6.2.2, 7.6.2.1), encoded by ABCB4 or ATP8B1 or ATP8B2 or ABCA1 or ATP10A. PMID 9070263, 11355874, 25947375.
- 1-Dihomo-Linolenoylglycerophosphocholine (20:3, Delta 8, 11, 14), Lysopc A C20:3 [extracellular] => 1-Dihomo-Linolenoylglycerophosphocholine (20:3, Delta 8, 11, 14), Lysopc A C20:3 [cytosol]. ABC-type xenobiotic transporter (EC 7.6.2.2, 7.6.2.1), no gene assigned. PMID 10856719.
- ATP [cytosol] + H2O [cytosol] + 1-Eicosatetraenoylglycerophosphocholine (Delta 8, 11, 14, 17), Sn1-Lpc (20:4) [cytosol] => ADP [cytosol] + H+ [cytosol] + Pi [cytosol] + 1-Eicosatetraenoylglycerophosphocholine (Delta 8, 11, 14, 17), Sn1-Lpc (20:4) [extracellular]. transport of 1-Eicosatetraenoylglycerophosphocholine... (cytosol to extracellular) (EC 7.6.2.2, 7.6.2.1), encoded by ABCB4 or ATP8B1 or ATP8B2 or ABCA1 or ATP10A. PMID 9070263, 11355874, 25947375.
- 1-Eicosatetraenoylglycerophosphocholine (Delta 8, 11, 14, 17), Sn1-Lpc (20:4) [extracellular] => 1-Eicosatetraenoylglycerophosphocholine (Delta 8, 11, 14, 17), Sn1-Lpc (20:4) [cytosol]. ABC-type xenobiotic transporter (EC 7.6.2.2, 7.6.2.1), no gene assigned. PMID 10856719.
- ATP [cytosol] + H2O [cytosol] + 1-Eicosapentenoylglycerophosphocholine (Delta 5, 8, 11, 14, 17), Sn1-Lpc (20:5) [cytosol] => ADP [cytosol] + H+ [cytosol] + Pi [cytosol] + 1-Eicosapentenoylglycerophosphocholine (Delta 5, 8, 11, 14, 17), Sn1-Lpc (20:5) [extracellular]. ABC-type xenobiotic transporter (EC 7.6.2.2, 7.6.2.1), encoded by ABCB4 or ATP8B1 or ATP8B2 or ABCA1 or ATP10A. PMID 9070263, 11355874, 25947375.
- 1-Eicosapentenoylglycerophosphocholine (Delta 5, 8, 11, 14, 17), Sn1-Lpc (20:5) [extracellular] => 1-Eicosapentenoylglycerophosphocholine (Delta 5, 8, 11, 14, 17), Sn1-Lpc (20:5) [cytosol]. ABC-type xenobiotic transporter (EC 7.6.2.2, 7.6.2.1), no gene assigned. PMID 10856719.
- ATP [cytosol] + H2O [cytosol] + 1-Docosatetraenoylglycerophosphocholine (Delta 7, 10, 13, 16), Sn1-Lpc (22:4) [cytosol] => ADP [cytosol] + H+ [cytosol] + Pi [cytosol] + 1-Docosatetraenoylglycerophosphocholine (Delta 7, 10, 13, 16), Sn1-Lpc (22:4) [extracellular]. transport of 1-Docosatetraenoylglycerophosphocholine... (cytosol to extracellular) (EC 7.6.2.2, 7.6.2.1), encoded by ABCB4 or ATP8B1 or ATP8B2 or ABCA1 or ATP10A. PMID 9070263, 11355874, 25947375.
- 1-Docosatetraenoylglycerophosphocholine (Delta 7, 10, 13, 16), Sn1-Lpc (22:4) [extracellular] => 1-Docosatetraenoylglycerophosphocholine (Delta 7, 10, 13, 16), Sn1-Lpc (22:4) [cytosol]. ABC-type xenobiotic transporter (EC 7.6.2.2, 7.6.2.1), no gene assigned. PMID 10856719.
- ATP [cytosol] + H2O [cytosol] + 1-Docosapentenoylglycerophosphocholine (Delta 7, 10, 13, 16, 19), Sn1-Lpc (22:5)-W3 [cytosol] => ADP [cytosol] + H+ [cytosol] + Pi [cytosol] + 1-Docosapentenoylglycerophosphocholine (Delta 7, 10, 13, 16, 19), Sn1-Lpc (22:5)-W3 [extracellular]. ABC-type xenobiotic transporter (EC 7.6.2.2, 7.6.2.1), encoded by ABCB4 or ATP8B1 or ATP8B2 or ABCA1 or ATP10A. PMID 9070263, 11355874, 25947375.
- 1-Docosapentenoylglycerophosphocholine (Delta 7, 10, 13, 16, 19), Sn1-Lpc (22:5)-W3 [extracellular] => 1-Docosapentenoylglycerophosphocholine (Delta 7, 10, 13, 16, 19), Sn1-Lpc (22:5)-W3 [cytosol]. ABC-type xenobiotic transporter (EC 7.6.2.2, 7.6.2.1), no gene assigned. PMID 10856719.
- ATP [cytosol] + H2O [cytosol] + 1-Docosapentenoylglycerophosphocholine (Delta 4, 7, 10, 13, 16), Sn1-Lpc (22:5)-W6 [cytosol] => ADP [cytosol] + H+ [cytosol] + Pi [cytosol] + 1-Docosapentenoylglycerophosphocholine (Delta 4, 7, 10, 13, 16), Sn1-Lpc (22:5)-W6 [extracellular]. ABC-type xenobiotic transporter (EC 7.6.2.2, 7.6.2.1), encoded by ABCB4 or ATP8B1 or ATP8B2 or ABCA1 or ATP10A. PMID 9070263, 11355874, 25947375.
- 1-Docosapentenoylglycerophosphocholine (Delta 4, 7, 10, 13, 16), Sn1-Lpc (22:5)-W6 [extracellular] => 1-Docosapentenoylglycerophosphocholine (Delta 4, 7, 10, 13, 16), Sn1-Lpc (22:5)-W6 [cytosol]. ABC-type xenobiotic transporter (EC 7.6.2.2, 7.6.2.1), no gene assigned. PMID 10856719.
- ATP [cytosol] + H2O [cytosol] + 1-Lignocericylglycerophosphocholine (24:0), Lysopc A C24 [cytosol] => ADP [cytosol] + H+ [cytosol] + Pi [cytosol] + 1-Lignocericylglycerophosphocholine (24:0), Lysopc A C24 [extracellular]. Transport of 1-Lignocericylglycerophosphocholine (24:0), Lysopc A C24 (EC 7.6.2.2, 7.6.2.1), encoded by ABCB4 or ATP8B1 or ATP8B2 or ABCA1 or ATP10A. PMID 9070263, 11355874, 25947375.
- 1-Lignocericylglycerophosphocholine (24:0), Lysopc A C24 [extracellular] => 1-Lignocericylglycerophosphocholine (24:0), Lysopc A C24 [cytosol]. transport of 1-Lignocericylglycerophosphocholine (cytosol to extracellular) (EC 7.6.2.2, 7.6.2.1), no gene assigned. PMID 10856719.
- ATP [cytosol] + H2O [cytosol] + 1-Oleoylglycerophosphocholine (Delta 9) [cytosol] => ADP [cytosol] + H+ [cytosol] + Pi [cytosol] + 1-Oleoylglycerophosphocholine (Delta 9) [extracellular]. Transport of 1-Oleoylglycerophosphocholine (Delta 9) (EC 7.6.2.2, 7.6.2.1), encoded by ABCB4 or ATP8B1 or ATP8B2 or ABCA1 or ATP10A. PMID 9070263, 11355874, 25947375.
- 1-Oleoylglycerophosphocholine (Delta 9) [extracellular] => 1-Oleoylglycerophosphocholine (Delta 9) [cytosol]. Transport of 1-Oleoylglycerophosphocholine (Delta 9), Vescicular (EC 7.6.2.2, 7.6.2.1), no gene assigned. PMID 10856719.
- ATP [cytosol] + H2O [cytosol] + 1-Palmitoleoylglycerophosphocholine (Delta 9) [cytosol] => ADP [cytosol] + H+ [cytosol] + Pi [cytosol] + 1-Palmitoleoylglycerophosphocholine (Delta 9) [extracellular]. Transport of 1-Palmitoleoylglycerophosphocholine (Delta 9) (EC 7.6.2.2, 7.6.2.1), encoded by ABCB4 or ATP8B1 or ATP8B2 or ABCA1 or ATP10A. PMID 9070263, 11355874, 25947375.
- 1-Palmitoleoylglycerophosphocholine (Delta 9) [extracellular] => 1-Palmitoleoylglycerophosphocholine (Delta 9) [cytosol]. Transport of 1-Palmitoleoylglycerophosphocholine (Delta 9), Vescicular (EC 7.6.2.2, 7.6.2.1), no gene assigned. PMID 10856719.
- ATP [cytosol] + H2O [cytosol] + 1-Stearoylglycerophosphocholine [cytosol] => ADP [cytosol] + H+ [cytosol] + Pi [cytosol] + 1-Stearoylglycerophosphocholine [extracellular]. Transport of 1-Stearoylglycerophosphocholine (EC 7.6.2.2, 7.6.2.1), encoded by ABCB4 or ATP8B1 or ATP8B2 or ABCA1 or ATP10A. PMID 9070263, 11355874, 25947375.
- 1-Stearoylglycerophosphocholine [extracellular] => 1-Stearoylglycerophosphocholine [cytosol]. Transport of 1-Stearoylglycerophosphocholine, Vescicular (EC 7.6.2.2, 7.6.2.1), no gene assigned. PMID 10856719.
- ATP [cytosol] + H2O [cytosol] + 1-Didecanoylglycerophosphoethanolamine (C12:0 Pe) [cytosol] => ADP [cytosol] + H+ [cytosol] + Pi [cytosol] + 1-Didecanoylglycerophosphoethanolamine (C12:0 Pe) [extracellular]. Transport of 1-Didecanoylglycerophosphoethanolamine (C12:0 Pe) (EC 7.6.2.1), encoded by ATP11A or ATP11C. PMID 25947375.
- 1-Didecanoylglycerophosphoethanolamine (C12:0 Pe) [extracellular] => 1-Didecanoylglycerophosphoethanolamine (C12:0 Pe) [cytosol]. Transport of 1-Didecanoylglycerophosphoethanolamine (C12:0 Pe), Vescicular (EC 7.6.2.2, 7.6.2.1), no gene assigned. PMID 10856719.
- ATP [cytosol] + H2O [cytosol] + 1-Tridecanoylglycerophosphoethanolamine (C13:0 Pe) [cytosol] => ADP [cytosol] + H+ [cytosol] + Pi [cytosol] + 1-Tridecanoylglycerophosphoethanolamine (C13:0 Pe) [extracellular]. Transport of 1-Tridecanoylglycerophosphoethanolamine (C13:0 Pe) (EC 7.6.2.1), encoded by ATP11A or ATP11C. PMID 25947375.
- 1-Tridecanoylglycerophosphoethanolamine (C13:0 Pe) [extracellular] => 1-Tridecanoylglycerophosphoethanolamine (C13:0 Pe) [cytosol]. Transport of 1-Tridecanoylglycerophosphoethanolamine (C13:0 Pe), Vescicular (EC 7.6.2.2, 7.6.2.1), no gene assigned. PMID 10856719.
- ATP [cytosol] + H2O [cytosol] + 1-Myristoylglycerophosphoethanolamine (C14:0 Pe) [cytosol] => ADP [cytosol] + H+ [cytosol] + Pi [cytosol] + 1-Myristoylglycerophosphoethanolamine (C14:0 Pe) [extracellular]. Transport of 1-Myristoylglycerophosphoethanolamine (C14:0 Pe) (EC 7.6.2.1), encoded by ATP11A or ATP11C. PMID 25947375.
- 1-Myristoylglycerophosphoethanolamine (C14:0 Pe) [extracellular] => 1-Myristoylglycerophosphoethanolamine (C14:0 Pe) [cytosol]. Transport of 1-Myristoylglycerophosphoethanolamine (C14:0 Pe), Vescicular (EC 7.6.2.2, 7.6.2.1), no gene assigned. PMID 10856719.
- ATP [cytosol] + H2O [cytosol] + 1-Pentadecanoylglycerophosphoethanolamine (C15:0 Pe) [cytosol] => ADP [cytosol] + H+ [cytosol] + Pi [cytosol] + 1-Pentadecanoylglycerophosphoethanolamine (C15:0 Pe) [extracellular]. Transport of 1-Pentadecanoylglycerophosphoethanolamine (C15:0 Pe) (EC 7.6.2.1), encoded by ATP11A or ATP11C. PMID 25947375.
- 1-Pentadecanoylglycerophosphoethanolamine (C15:0 Pe) [extracellular] => 1-Pentadecanoylglycerophosphoethanolamine (C15:0 Pe) [cytosol]. Transport of 1-Pentadecanoylglycerophosphoethanolamine (C15:0 Pe), Vescicular (EC 7.6.2.2, 7.6.2.1), no gene assigned. PMID 10856719.
- ATP [cytosol] + H2O [cytosol] + 1-Hexadecenoylglycerophosphoethanolamine (C16:1 Pe, Delta 9) [cytosol] => ADP [cytosol] + H+ [cytosol] + Pi [cytosol] + 1-Hexadecenoylglycerophosphoethanolamine (C16:1 Pe, Delta 9) [extracellular]. Transport of 1-Hexadecenoylglycerophosphoethanolamine (C16:1 Pe, Delta 9) (EC 7.6.2.1), encoded by ATP11A or ATP11C. PMID 25947375.
- 1-Hexadecenoylglycerophosphoethanolamine (C16:1 Pe, Delta 9) [extracellular] => 1-Hexadecenoylglycerophosphoethanolamine (C16:1 Pe, Delta 9) [cytosol]. transport of 1-Hexadecenoylglycerophosphoethanolamine (cytosol to extracellular) (EC 7.6.2.2, 7.6.2.1), no gene assigned. PMID 10856719.
- ATP [cytosol] + H2O [cytosol] + 1-Heptadecanoylglycerophosphoethanolamine (C17:0 Pe) [cytosol] => ADP [cytosol] + H+ [cytosol] + Pi [cytosol] + 1-Heptadecanoylglycerophosphoethanolamine (C17:0 Pe) [extracellular]. Transport of 1-Heptadecanoylglycerophosphoethanolamine (C17:0 Pe) (EC 7.6.2.1), encoded by ATP11A or ATP11C. PMID 25947375.
- 1-Heptadecanoylglycerophosphoethanolamine (C17:0 Pe) [extracellular] => 1-Heptadecanoylglycerophosphoethanolamine (C17:0 Pe) [cytosol]. Transport of 1-Heptadecanoylglycerophosphoethanolamine (C17:0 Pe), Vescicular (EC 7.6.2.2, 7.6.2.1), no gene assigned. PMID 10856719.
- ATP [cytosol] + H2O [cytosol] + 1-Eicosatrienoylglycerophosphoethanolamine (Delta 11, 14, 17), Lpe (20:3) [cytosol] => ADP [cytosol] + H+ [cytosol] + Pi [cytosol] + 1-Eicosatrienoylglycerophosphoethanolamine (Delta 11, 14, 17), Lpe (20:3) [extracellular]. 1-Eicosatrienoylglycerophosphoethanolamine (Delta 11, 14, 17), Lpe (20:3) (EC 7.6.2.1), encoded by ATP11A or ATP11C. PMID 25947375.
- 1-Eicosatrienoylglycerophosphoethanolamine (Delta 11, 14, 17), Lpe (20:3) [extracellular] => 1-Eicosatrienoylglycerophosphoethanolamine (Delta 11, 14, 17), Lpe (20:3) [cytosol]. transport of 1-Eicosatrienoylglycerophosphoethanolami... (cytosol to extracellular) (EC 7.6.2.2, 7.6.2.1), no gene assigned. PMID 10856719.
- ATP [cytosol] + H2O [cytosol] + 1-Docosahexenoylglyceroethanolamine (Delta 4, 7, 10, 13, 16, 19), Lpe (22:6) [cytosol] => ADP [cytosol] + H+ [cytosol] + Pi [cytosol] + 1-Docosahexenoylglyceroethanolamine (Delta 4, 7, 10, 13, 16, 19), Lpe (22:6) [extracellular]. transport of 1-Docosahexenoylglyceroethanolamine... (cytosol to extracellular) (EC 7.6.2.1), encoded by ATP11A or ATP11C. PMID 25947375.
- 1-Docosahexenoylglyceroethanolamine (Delta 4, 7, 10, 13, 16, 19), Lpe (22:6) [extracellular] => 1-Docosahexenoylglyceroethanolamine (Delta 4, 7, 10, 13, 16, 19), Lpe (22:6) [cytosol]. ABC-type xenobiotic transporter (EC 7.6.2.2, 7.6.2.1), no gene assigned. PMID 10856719.
- ATP [cytosol] + H2O [cytosol] + 2-Linoleoylglycerophosphoethanolamine [cytosol] => ADP [cytosol] + H+ [cytosol] + Pi [cytosol] + 2-Linoleoylglycerophosphoethanolamine [extracellular]. Transport of 2-Linoleoylglycerophosphoethanolamine (EC 7.6.2.1), encoded by ATP11A or ATP11C. PMID 25947375.
- 2-Linoleoylglycerophosphoethanolamine [extracellular] => 2-Linoleoylglycerophosphoethanolamine [cytosol]. Transport of 2-Linoleoylglycerophosphoethanolamine, Vescicular (EC 7.6.2.2, 7.6.2.1), no gene assigned. PMID 10856719.
- ATP [cytosol] + H2O [cytosol] + 1-Arachidonoyl-Sn-Glycero-3-Phosphoethanolamine [cytosol] => ADP [cytosol] + H+ [cytosol] + Pi [cytosol] + 1-Arachidonoyl-Sn-Glycero-3-Phosphoethanolamine [extracellular]. Transport of 1-Arachidonoyl-Sn-Glycero-3-Phosphoethanolamine (EC 7.6.2.1), encoded by ATP11A or ATP11C. PMID 25947375.
- 1-Arachidonoyl-Sn-Glycero-3-Phosphoethanolamine [extracellular] => 1-Arachidonoyl-Sn-Glycero-3-Phosphoethanolamine [cytosol]. Transport of 1-Arachidonoyl-Sn-Glycero-3-Phosphoethanolamine, Vescicular (EC 7.6.2.2, 7.6.2.1), no gene assigned. PMID 10856719.
- ATP [cytosol] + H2O [cytosol] + 1-Dihomo-Linolenoylglycerophosphoethanolamine (20:3, Delta 8, 11, 14) [cytosol] => ADP [cytosol] + H+ [cytosol] + Pi [cytosol] + 1-Dihomo-Linolenoylglycerophosphoethanolamine (20:3, Delta 8, 11, 14) [extracellular]. Transport of 1-Dihomo-Linolenoylglycerophosphoethanolamine (20:3, Delta 8, 11, 14) (EC 7.6.2.1), encoded by ATP11A or ATP11C. PMID 25947375.
- 1-Dihomo-Linolenoylglycerophosphoethanolamine (20:3, Delta 8, 11, 14) [extracellular] => 1-Dihomo-Linolenoylglycerophosphoethanolamine (20:3, Delta 8, 11, 14) [cytosol]. ABC-type xenobiotic transporter (EC 7.6.2.2, 7.6.2.1), no gene assigned. PMID 10856719.
- ATP [cytosol] + H2O [cytosol] + 1-Linoleoylglycerophosphoethanolamine (Delta 9,12) [cytosol] => ADP [cytosol] + H+ [cytosol] + Pi [cytosol] + 1-Linoleoylglycerophosphoethanolamine (Delta 9,12) [extracellular]. Transport of 1-Linoleoylglycerophosphoethanolamine (Delta 9, 12) (EC 7.6.2.1), encoded by ATP11A or ATP11C. PMID 25947375.
- 1-Linoleoylglycerophosphoethanolamine (Delta 9,12) [extracellular] => 1-Linoleoylglycerophosphoethanolamine (Delta 9,12) [cytosol]. Transport of 1-Linoleoylglycerophosphoethanolamine (Delta 9, 12), Vescicular (EC 7.6.2.2, 7.6.2.1), no gene assigned. PMID 10856719.
- ATP [cytosol] + H2O [cytosol] + 1-Palmitoylglycerophosphoethanolamine [cytosol] => ADP [cytosol] + H+ [cytosol] + Pi [cytosol] + 1-Palmitoylglycerophosphoethanolamine [extracellular]. Transport of 1-Palmitoylglycerophosphoethanolamine (EC 7.6.2.1), encoded by ATP11A or ATP11C. PMID 25947375.
- 1-Palmitoylglycerophosphoethanolamine [extracellular] => 1-Palmitoylglycerophosphoethanolamine [cytosol]. Transport of 1-Palmitoylglycerophosphoethanolamine, Vescicular (EC 7.6.2.1), no gene assigned. PMID 10856719.
- ATP [cytosol] + H2O [cytosol] + 1-Oleoylglycerophosphoethanolamine (Delta 9) [cytosol] => ADP [cytosol] + H+ [cytosol] + Pi [cytosol] + 1-Oleoylglycerophosphoethanolamine (Delta 9) [extracellular]. Transport of 1-Oleoylglycerophosphoethanolamine (Delta 9) (EC 7.6.2.1), encoded by ATP11A or ATP11C. PMID 25947375.
- 1-Oleoylglycerophosphoethanolamine (Delta 9) [extracellular] => 1-Oleoylglycerophosphoethanolamine (Delta 9) [cytosol]. Transport of 1-Oleoylglycerophosphoethanolamine (Delta 9), Vescicular (EC 7.6.2.1), no gene assigned. PMID 10856719.
- ATP [cytosol] + H2O [cytosol] + 1-Palmitoylglycerophosphocholine [cytosol] => ADP [cytosol] + H+ [cytosol] + Pi [cytosol] + 1-Palmitoylglycerophosphocholine [extracellular]. Transport of 1-Palmitoylglycerophosphocholine (EC 7.6.2.2, 7.6.2.1), encoded by ABCB4 or ATP8B1 or ATP8B2 or ABCA1 or ATP10A. PMID 9070263, 11355874, 25947375.
- 1-Palmitoylglycerophosphocholine [extracellular] => 1-Palmitoylglycerophosphocholine [cytosol]. Transport of 1-Palmitoylglycerophosphocholine, Vescicular (EC 7.6.2.2, 7.6.2.1), no gene assigned. PMID 10856719.
- ATP [cytosol] + H2O [cytosol] + 1-Stearoylglycerophosphoethanolamine [cytosol] => ADP [cytosol] + H+ [cytosol] + Pi [cytosol] + 1-Stearoylglycerophosphoethanolamine [extracellular]. Transport of 1-Stearoylglycerophosphoethanolamine (EC 7.6.2.1), encoded by ATP11A or ATP11C. PMID 25947375.
- 1-Stearoylglycerophosphoethanolamine [extracellular] => 1-Stearoylglycerophosphoethanolamine [cytosol]. Transport of 1-Stearoylglycerophosphoethanolamine, Vescicular (EC 7.6.2.1), no gene assigned. PMID 10856719.
- methylamine [cytosol] <=> methylamine [extracellular]. Facilitated Diffusion via Aquaporin into Extracellular Space (EC 7.6.2.2), encoded by AQP8. PMID 15948717.
- H+ [cytosol] + methylamine [extracellular] <=> H+ [extracellular] + methylamine [cytosol]. Rh (methylamine), encoded by RHBG or RHCG.
- hexadecenoylcarnitine(9) [extracellular] + Na+ [extracellular] => hexadecenoylcarnitine(9) [cytosol] + Na+ [cytosol]. Uptake via Octn2 Transporter into Extracellular Space, encoded by SLC1A5 or SLC22A5. PMID 9685390, 11306651.
- hexadecenoylcarnitine(9) [cytosol] <=> hexadecenoylcarnitine(9) [extracellular]. Passive Diffusion into Extracellular Space, no gene assigned. PMID 26037250.
- calcitriol [extracellular] => calcitriol [cytosol]. Transport As Vitamin D, encoded by SCARB1 or CD36.
- calcitriol [cytosol] => calcitriol [extracellular]. Assumed Passive Diffusion into Extracellular Space, no gene assigned.